KBase model GCF_001456215.1: Pentose phosphate pathway
Organism: Staphylococcus aureus
14 reactions and 13 genes.
The model file names no subsystems; reactions are grouped by the subsystem or pathway that their identifiers have in BiGG, VMH, KEGG or MetaCyc, so a group may be only a fragment of its pathway.

reaction | equation | compartment | EC | gene rule | PMID
ATP:D-ribose 5-phosphotransferase | ATP + D-Ribose <-> ADP + H+ + ribose-5-phosphate | cytosol | 2.7.1.15 | NI36_RS01245 | -
D-ribose-5-phosphate aldose-ketose-isomerase | ribose-5-phosphate <-> D-Ribulose5-phosphate | cytosol | 5.3.1.6 | NI36_RS11490 | -
D-Ribulose-5-phosphate 3-epimerase | D-Ribulose5-phosphate <-> D-Xylulose5-phosphate | cytosol | 5.1.3.1 | NI36_RS05920 | -
Sedoheptulose-7-phosphate:D-glyceraldehyde-3-phosphate glycolaldehyde transferase | Glyceraldehyde3-phosphate + Sedoheptulose7-phosphate <-> ribose-5-phosphate + D-Xylulose5-phosphate | cytosol | 2.2.1.1 | NI36_RS06595 | -
ATP:D-ribose-5-phosphate diphosphotransferase | ATP + ribose-5-phosphate <-> AMP + H+ + PRPP | cytosol | 2.7.6.1 | NI36_RS02395 | -
D-Ribose 1,5-phosphomutase | Ribose 1-phosphate <-> ribose-5-phosphate | cytosol | 5.4.2.2, 5.4.2.7 | NI36_RS00630 | -
D-arabino-hex-3-ulose-6-phosphate formaldehyde-lyase (D-ribulose-5-phosphate-forming) | Formaldehyde + D-Ribulose5-phosphate <-> D-arabino-6-Phospho-hex-3-ulose | cytosol | 4.1.2.43 | NI36_RS02840 | -
2-Deoxy-D-ribose 1-phosphate 1,5-phosphomutase | deoxyribose-1-phosphate <-> deoxyribose-5-phosphate | cytosol | 5.4.2.7 | NI36_RS00630 | -
2-deoxy-D-ribose-5-phosphate acetaldehyde-lyase (D-glyceraldehyde-3-phosphate-forming) | deoxyribose-5-phosphate <-> Acetaldehyde + Glyceraldehyde3-phosphate | cytosol | 4.1.2.4 | NI36_RS00625 and NI36_RS10465 | -
sedoheptulose-7-phosphate:D-glyceraldehyde-3-phosphate glyceronetransferase | Glyceraldehyde3-phosphate + Sedoheptulose7-phosphate <-> D-fructose-6-phosphate + D-Erythrose4-phosphate | cytosol | 2.2.1.2 | NI36_RS09510 | -
Deoxyribokinase | ADP + H+ + deoxyribose-5-phosphate <-> ATP + Thyminose | cytosol | 2.7.1.15 | NI36_RS01245 | -
ATP:D-Gluconate 6-phosphotransferase | ATP + GLCN <-> ADP + H+ + 6-Phospho-D-gluconate | cytosol | 2.7.1.12 | NI36_RS12415 | -
6-Phospho-D-gluconate:NADP+ 2-oxidoreductase (decarboxylating) | NADP + 6-Phospho-D-gluconate -> NADPH + CO2 + D-Ribulose5-phosphate | cytosol | 1.1.1.351, 1.1.1.44 | NI36_RS08130 | -
beta-D-Glucose-6-phosphate:NADP+ 1-oxoreductase | NADP + beta-D-Glucose 6-phosphate <-> NADPH + H+ + 6-phospho-D-glucono-1-5-lactone | cytosol | 1.1.1.49 | NI36_RS08100 | -